pyruvate fermentation to propanoate I in an organism or community that the file does not name
Subsystem of GCA_000010425.1 (dienerlab/2026_strain_course), a genome-scale metabolic model of an organism or community that the file does not name. It holds 9 reactions and 2 genes.

reaction | equation | compartment | EC | gene rule | PMID
(S)-2-Methyl-3-oxopropanoyl-CoA:pyruvate carboxyltransferase | Pyruvate + D-methylmalonyl-CoA ⇌ Oxaloacetate + Propionyl-CoA | cytosol | 2.1.3.1 | AP009256_1_264 | -
(S)-malate hydro-lyase (fumarate-forming) | L-Malate ⇌ H2O + Fumarate | cytosol | 4.2.1.2 | - | -
fumarate reductase | Fumarate + Menaquinol 8 → Succinate + Menaquinone 8 | cytosol | 1.3.5.1 | AP009256_1_613 | -
fumarate reductase complex (i.e. FRD, involved in anaerobic respiration, repressed in aerobic respiration) | Succinate + Ubiquinone-8 → Fumarate + Ubiquinol-8 | cytosol | 1.3.5.1 | AP009256_1_613 | -
fumarate reductase | Fumarate + 2-Demethylmenaquinol 8 → Succinate + 2-Demethylmenaquinone 8 | cytosol | 1.3.5.1 | AP009256_1_613 | -
Succinic dehydrogenase | Succinate + Ubiquinone-6 → Fumarate + Ubiquinol-6 | cytosol | 1.3.5.1 | AP009256_1_613 | -
fumarate reductase | Fumarate + Menaquinol6 → Succinate + Menaquinone6 | cytosol | 1.3.5.1 | AP009256_1_613 | -
succinate dehydrogenase (menaquinol 7:0 proton) | Fumarate [cytosol] + mql7 [extracellular space] ⇌ Succinate [cytosol] + Menaquinone 7 [extracellular space] | several | 1.3.5.1 | AP009256_1_613 | -
succinate dehydrogenase (methylmenaquinol 7: 0proton) | Fumarate [cytosol] + methymenaquinol 7 [extracellular space] → Succinate [cytosol] + methylmenaquinone 7 [extracellular space] | several | 1.3.5.1 | AP009256_1_613 | -